Cardiolipin Biosynthesis CL(12:0/i-16:0/19:0/i-21:0) (SMP0194219)

Organism: Homo sapiens
Category: Metabolite Pathway / Metabolic

Description
Cardiolipin (CL) is an important component of the inner mitochondrial membrane where it constitutes about 20% of the total lipid composition. It is essential for the optimal function of numerous enzymes that are involved in mitochondrial energy metabolism (Wikipedia). Cardiolipin biosynthesis occurs mainly in the mitochondria, but there also exists an alternative synthesis route for CDP-diacylglycerol that takes place in the endoplasmic reticulum. This second route may supplement this pathway. All membrane-localized enzymes are coloured dark green in the image. First, dihydroxyacetone phosphate (or glycerone phosphate) from glycolysis is used by the cytosolic enzyme glycerol-3-phosphate dehydrogenase [NAD(+)] to synthesize sn-glycerol 3-phosphate. Second, the mitochondrial outer membrane enzyme glycerol-3-phosphate acyltransferase esterifies an acyl-group to the sn-1 position of sn-glycerol 3-phosphate to form 1-acyl-sn-glycerol 3-phosphate (lysophosphatidic acid or LPA). Third, the enzyme 1-acyl-sn-glycerol-3-phosphate acyltransferase converts LPA into phosphatidic acid (PA or 1,2-diacyl-sn-glycerol 3-phosphate) by esterifying an acyl-group to the sn-2 position of the glycerol backbone. PA is then transferred to the inner mitochondrial membrane to continue cardiolipin synthesis. Fourth, magnesium-dependent phosphatidate cytidylyltransferase catalyzes the conversion of PA into CDP-diacylglycerol. Fifth, CDP-diacylglycerol--glycerol-3-phosphate 3-phosphatidyltransferase synthesizes phosphatidylglycerophosphate (PGP). Sixth, phosphatidylglycerophosphatase and protein-tyrosine phosphatase dephosphorylates PGP to form phosphatidylglycerol (PG). Last, cardiolipin synthase catalyzes the synthesis of cardiolipin by transferring a phosphatidyl group from a second CDP-diacylglycerol to PG. It requires a divalent metal cation cofactor.

References
PMID 16678169, PMID 21173190, PMID 22409430, PMID 16460752, PMID 24549054, PMID 7772607, PMID 14702039, PMID 17974005